Exchange and demand reactions in Bacteroides uniformis
Subsystem of 820.5511 (emmamglass/PATHGENN), a genome-scale metabolic model of Bacteroides uniformis. It holds 49 reactions.

Boundary reactions, extracellular, both ways: L-Proline; Ca2+; L-Valine; L-Histidine; D-Fructose; L-Tyrosine; Folate; Tetrathionate; PAN; Adenosine; Riboflavin; Citrulline; L-Phenylalanine; Citrate; Cl-; Mg; BIOT; Mn2+; L-Methionine; Co2+; Thiamin; L-Tryptophan; Na+; Deoxycytidine; K+; Phosphate; Pyridoxol; L-Leucine; Oxaloacetate; Fe2+; H+; Sulfite; D-glucose-6-phosphate; H2O; methymenaquinol 7; L-Alanine; L-Arginine; L-Asparagine; L-Aspartate; L-Cysteine; L-Glutamine; L-Glutamate; Glycine; L-Isoleucine; L-Lysine; L-Serine; L-Threonine; D-Glucose.

Boundary reactions, cytosol, leaves the system: Biomass.